One subsystem of ecModel_batch (SysBioChalmers/EnzymeConstrained_humanModels), a genome-scale metabolic model of Homo sapiens: 2143 reactions and 16 genes (part 2 of 8).

reaction | equation | compartment | EC | gene rule | PMID
Demand for  Sodium,  Peroxisomal | Na+ [peroxisome] → Na+ [boundary] | several | - | - | - Closed in the default model.
Demand for  Sodium,  Cytosolic | Na+ [cytosol] → Na+ [boundary] | several | - | - | - Closed in the default model.
Demand for  15S-Hydroperoxyeicosatetraenoate,  Nuclear | 15(S)-HPETE [nucleus] → 15(S)-HPETE [boundary] | several | - | - | - Closed in the default model.
Exchange of 15(S)-HPETE (reversible) | 15(S)-HPETE [boundary] → 15(S)-HPETE [extracellular] | several | - | - | -
Exchange of 15(S)-HPETE | 15(S)-HPETE [extracellular] → 15(S)-HPETE [boundary] | several | - | - | -
Sink_Ser_Gly_Ala_X_Gly, Endoplasmic Reticulum | L-serine [endoplasmic reticulum] → L-serine [boundary] | several | - | - | - Closed in the default model.
Demand for  HMR biomass renal cancer | biomass [cytosol] → biomass [boundary] | several | - | - | - Closed in the default model.
(reversible) | biomass [boundary] → biomass [extracellular] | several | - | - | -
biomass_exchange | biomass [extracellular] → biomass [boundary] | several | - | - | -
DM_12dhchol(c) | 12-Dehydrocholic acid; 12-Oxodeoxycholic acid; 12oxo-3alpha,7alpha-Dihydroxy-5beta-cholan-24-oic acid [cytosol] → 12-Dehydrocholic acid; 12-Oxodeoxycholic acid; 12oxo-3alpha,7alpha-Dihydroxy-5beta-cholan-24-oic acid [boundary] | several | - | - | - Closed in the default model.
EX_12dhchol(e) (reversible) | 12-Dehydrocholic acid; 12-Oxodeoxycholic acid; 12oxo-3alpha,7alpha-Dihydroxy-5beta-cholan-24-oic acid [boundary] → 12-Dehydrocholic acid; 12-Oxodeoxycholic acid; 12oxo-3alpha,7alpha-Dihydroxy-5beta-cholan-24-oic acid [extracellular] | several | - | - | -
EX_12dhchol(e) | 12-Dehydrocholic acid; 12-Oxodeoxycholic acid; 12oxo-3alpha,7alpha-Dihydroxy-5beta-cholan-24-oic acid [extracellular] → 12-Dehydrocholic acid; 12-Oxodeoxycholic acid; 12oxo-3alpha,7alpha-Dihydroxy-5beta-cholan-24-oic acid [boundary] | several | - | - | -
DM_3dhcdchol(c) | 3-Dehydrochenodeoxychollyc acid; 7oxo-3alpha-hydroxy-5beta-cholan-24-oic acid [cytosol] → 3-Dehydrochenodeoxychollyc acid; 7oxo-3alpha-hydroxy-5beta-cholan-24-oic acid [boundary] | several | - | - | - Closed in the default model.
EX_3dhcdchol(e) (reversible) | 3-Dehydrochenodeoxychollyc acid; 7oxo-3alpha-hydroxy-5beta-cholan-24-oic acid [boundary] → 3-Dehydrochenodeoxychollyc acid; 7oxo-3alpha-hydroxy-5beta-cholan-24-oic acid [extracellular] | several | - | - | -
EX_3dhcdchol(e) | 3-Dehydrochenodeoxychollyc acid; 7oxo-3alpha-hydroxy-5beta-cholan-24-oic acid [extracellular] → 3-Dehydrochenodeoxychollyc acid; 7oxo-3alpha-hydroxy-5beta-cholan-24-oic acid [boundary] | several | - | - | -
DM_3dhchol(c) | 3-Dehydrocholic acid; 3oxo-7alpha,12alpha-Dihydroxy-5beta-cholan-24-oic acid [cytosol] → 3-Dehydrocholic acid; 3oxo-7alpha,12alpha-Dihydroxy-5beta-cholan-24-oic acid [boundary] | several | - | - | - Closed in the default model.
EX_3dhchol(e) (reversible) | 3-Dehydrocholic acid; 3oxo-7alpha,12alpha-Dihydroxy-5beta-cholan-24-oic acid [boundary] → 3-Dehydrocholic acid; 3oxo-7alpha,12alpha-Dihydroxy-5beta-cholan-24-oic acid [extracellular] | several | - | - | -
EX_3dhchol(e) | 3-Dehydrocholic acid; 3oxo-7alpha,12alpha-Dihydroxy-5beta-cholan-24-oic acid [extracellular] → 3-Dehydrocholic acid; 3oxo-7alpha,12alpha-Dihydroxy-5beta-cholan-24-oic acid [boundary] | several | - | - | -
DM_3dhdchol(c) | 3-dehydro-Deoxycholate [cytosol] → 3-dehydro-Deoxycholate [boundary] | several | - | - | - Closed in the default model.
EX_3dhdchol(e) (reversible) | 3-dehydro-Deoxycholate [boundary] → 3-dehydro-Deoxycholate [extracellular] | several | - | - | -
EX_3dhdchol(e) | 3-dehydro-Deoxycholate [extracellular] → 3-dehydro-Deoxycholate [boundary] | several | - | - | -
DM_3dhlchol(c) | 3-dehydro-Lithocholate [cytosol] → 3-dehydro-Lithocholate [boundary] | several | - | - | - Closed in the default model.
EX_3dhlchol(e) (reversible) | 3-dehydro-Lithocholate [boundary] → 3-dehydro-Lithocholate [extracellular] | several | - | - | -
EX_3dhlchol(e) | 3-dehydro-Lithocholate [extracellular] → 3-dehydro-Lithocholate [boundary] | several | - | - | -
DM_7dhcdchol(c) | 7-Dehydrochenodeoxycholic acid; 7oxo-3alpha-hydroxy-5beta-cholan-24-oic acid [cytosol] → 7-Dehydrochenodeoxycholic acid; 7oxo-3alpha-hydroxy-5beta-cholan-24-oic acid [boundary] | several | - | - | - Closed in the default model.
EX_7dhcdchol(e) (reversible) | 7-Dehydrochenodeoxycholic acid; 7oxo-3alpha-hydroxy-5beta-cholan-24-oic acid [boundary] → 7-Dehydrochenodeoxycholic acid; 7oxo-3alpha-hydroxy-5beta-cholan-24-oic acid [extracellular] | several | - | - | -
EX_7dhcdchol(e) | 7-Dehydrochenodeoxycholic acid; 7oxo-3alpha-hydroxy-5beta-cholan-24-oic acid [extracellular] → 7-Dehydrochenodeoxycholic acid; 7oxo-3alpha-hydroxy-5beta-cholan-24-oic acid [boundary] | several | - | - | -
DM_7dhchol(c) | 7-Dehydrocholic acid; 7-Oxodeoxycholic acid; 7oxo-3alpha,12alpha-Dihydroxy-5beta-cholan-24-oic acid [cytosol] → 7-Dehydrocholic acid; 7-Oxodeoxycholic acid; 7oxo-3alpha,12alpha-Dihydroxy-5beta-cholan-24-oic acid [boundary] | several | - | - | - Closed in the default model.
EX_7dhchol(e) (reversible) | 7-Dehydrocholic acid; 7-Oxodeoxycholic acid; 7oxo-3alpha,12alpha-Dihydroxy-5beta-cholan-24-oic acid [boundary] → 7-Dehydrocholic acid; 7-Oxodeoxycholic acid; 7oxo-3alpha,12alpha-Dihydroxy-5beta-cholan-24-oic acid [extracellular] | several | - | - | -
EX_7dhchol(e) | 7-Dehydrocholic acid; 7-Oxodeoxycholic acid; 7oxo-3alpha,12alpha-Dihydroxy-5beta-cholan-24-oic acid [extracellular] → 7-Dehydrocholic acid; 7-Oxodeoxycholic acid; 7oxo-3alpha,12alpha-Dihydroxy-5beta-cholan-24-oic acid [boundary] | several | - | - | -
DM_ca24g(c) | Cholic acid-24glucuronide, CA-24G [cytosol] → Cholic acid-24glucuronide, CA-24G [boundary] | several | - | - | - Closed in the default model.
EX_ca24g(e) (reversible) | Cholic acid-24glucuronide, CA-24G [boundary] → Cholic acid-24glucuronide, CA-24G [extracellular] | several | - | - | -
EX_ca24g(e) | Cholic acid-24glucuronide, CA-24G [extracellular] → Cholic acid-24glucuronide, CA-24G [boundary] | several | - | - | -
DM_ca3s(c) | Cholic acid 3-sulfate [cytosol] → Cholic acid 3-sulfate [boundary] | several | - | - | - Closed in the default model.
EX_ca3s(e) (reversible) | Cholic acid 3-sulfate [boundary] → Cholic acid 3-sulfate [extracellular] | several | - | - | -
EX_ca3s(e) | Cholic acid 3-sulfate [extracellular] → Cholic acid 3-sulfate [boundary] | several | - | - | -
DM_cdca24g(c) | Chenodeoxycholic acid-24glucuronide, CDCA-24G [cytosol] → Chenodeoxycholic acid-24glucuronide, CDCA-24G [boundary] | several | - | - | - Closed in the default model.
EX_cdca24g(e) (reversible) | Chenodeoxycholic acid-24glucuronide, CDCA-24G [boundary] → Chenodeoxycholic acid-24glucuronide, CDCA-24G [extracellular] | several | - | - | -
EX_cdca24g(e) | Chenodeoxycholic acid-24glucuronide, CDCA-24G [extracellular] → Chenodeoxycholic acid-24glucuronide, CDCA-24G [boundary] | several | - | - | -
DM_cdca3g(c) | Chenodeoxycholic acid-3glucuronide, CDCA-3G [cytosol] → Chenodeoxycholic acid-3glucuronide, CDCA-3G [boundary] | several | - | - | - Closed in the default model.
EX_cdca3g(e) (reversible) | Chenodeoxycholic acid-3glucuronide, CDCA-3G [boundary] → Chenodeoxycholic acid-3glucuronide, CDCA-3G [extracellular] | several | - | - | -
EX_cdca3g(e) | Chenodeoxycholic acid-3glucuronide, CDCA-3G [extracellular] → Chenodeoxycholic acid-3glucuronide, CDCA-3G [boundary] | several | - | - | -
DM_coprost(c) | Coprostanol [cytosol] → Coprostanol [boundary] | several | - | - | - Closed in the default model.
EX_coprost(e) (reversible) | Coprostanol [boundary] → Coprostanol [extracellular] | several | - | - | -
EX_coprost(e) | Coprostanol [extracellular] → Coprostanol [boundary] | several | - | - | -
DM_dca24g(c) | Deoxycholic acid-24glucuronide, CDA-24G [cytosol] → Deoxycholic acid-24glucuronide, CDA-24G [boundary] | several | - | - | - Closed in the default model.
EX_dca24g(e) (reversible) | Deoxycholic acid-24glucuronide, CDA-24G [boundary] → Deoxycholic acid-24glucuronide, CDA-24G [extracellular] | several | - | - | -
EX_dca24g(e) | Deoxycholic acid-24glucuronide, CDA-24G [extracellular] → Deoxycholic acid-24glucuronide, CDA-24G [boundary] | several | - | - | -
DM_dca3g(c) | Deoxycholic acid-3glucuronide, CDA-3G [cytosol] → Deoxycholic acid-3glucuronide, CDA-3G [boundary] | several | - | - | - Closed in the default model.
EX_dca3g(e) (reversible) | Deoxycholic acid-3glucuronide, CDA-3G [boundary] → Deoxycholic acid-3glucuronide, CDA-3G [extracellular] | several | - | - | -
EX_dca3g(e) | Deoxycholic acid-3glucuronide, CDA-3G [extracellular] → Deoxycholic acid-3glucuronide, CDA-3G [boundary] | several | - | - | -
DM_dca3s(c) | Deoxycholic acid 3-sulfate [cytosol] → Deoxycholic acid 3-sulfate [boundary] | several | - | - | - Closed in the default model.
EX_dca3s(e) (reversible) | Deoxycholic acid 3-sulfate [boundary] → Deoxycholic acid 3-sulfate [extracellular] | several | - | - | -
EX_dca3s(e) | Deoxycholic acid 3-sulfate [extracellular] → Deoxycholic acid 3-sulfate [boundary] | several | - | - | -
DM_gca3s(c) | Glycocholic acid 3-sulfate [cytosol] → Glycocholic acid 3-sulfate [boundary] | several | - | - | - Closed in the default model.
EX_gca3s(e) (reversible) | Glycocholic acid 3-sulfate [boundary] → Glycocholic acid 3-sulfate [extracellular] | several | - | - | -
EX_gca3s(e) | Glycocholic acid 3-sulfate [extracellular] → Glycocholic acid 3-sulfate [boundary] | several | - | - | -
DM_gcdca3s(c) | Glycochenodeoxycholic acid 3-sulfate [cytosol] → Glycochenodeoxycholic acid 3-sulfate [boundary] | several | - | - | - Closed in the default model.
EX_gcdca3s(e) (reversible) | Glycochenodeoxycholic acid 3-sulfate [boundary] → Glycochenodeoxycholic acid 3-sulfate [extracellular] | several | - | - | -
EX_gcdca3s(e) | Glycochenodeoxycholic acid 3-sulfate [extracellular] → Glycochenodeoxycholic acid 3-sulfate [boundary] | several | - | - | -
DM_gdca3s(c) | Glycodeoxycholic acid 3-sulfate [cytosol] → Glycodeoxycholic acid 3-sulfate [boundary] | several | - | - | - Closed in the default model.
EX_gdca3s(e) (reversible) | Glycodeoxycholic acid 3-sulfate [boundary] → Glycodeoxycholic acid 3-sulfate [extracellular] | several | - | - | -
EX_gdca3s(e) | Glycodeoxycholic acid 3-sulfate [extracellular] → Glycodeoxycholic acid 3-sulfate [boundary] | several | - | - | -
DM_gudca3s(c) | Glycoursodeoxycholic acid 3-sulfate [cytosol] → Glycoursodeoxycholic acid 3-sulfate [boundary] | several | - | - | - Closed in the default model.
EX_gudca3s(e) (reversible) | Glycoursodeoxycholic acid 3-sulfate [boundary] → Glycoursodeoxycholic acid 3-sulfate [extracellular] | several | - | - | -
EX_gudca3s(e) | Glycoursodeoxycholic acid 3-sulfate [extracellular] → Glycoursodeoxycholic acid 3-sulfate [boundary] | several | - | - | -
DM_hca24g(c) | Hyocholic acid-24glucuronide, HCA-24G [cytosol] → Hyocholic acid-24glucuronide, HCA-24G [boundary] | several | - | - | - Closed in the default model.
EX_hca24g(e) (reversible) | Hyocholic acid-24glucuronide, HCA-24G [boundary] → Hyocholic acid-24glucuronide, HCA-24G [extracellular] | several | - | - | -
EX_hca24g(e) | Hyocholic acid-24glucuronide, HCA-24G [extracellular] → Hyocholic acid-24glucuronide, HCA-24G [boundary] | several | - | - | -
DM_hca6g(c) | Hyocholic acid-6glucuronide, HCA-6G [cytosol] → Hyocholic acid-6glucuronide, HCA-6G [boundary] | several | - | - | - Closed in the default model.
EX_hca6g(e) (reversible) | Hyocholic acid-6glucuronide, HCA-6G [boundary] → Hyocholic acid-6glucuronide, HCA-6G [extracellular] | several | - | - | -
EX_hca6g(e) | Hyocholic acid-6glucuronide, HCA-6G [extracellular] → Hyocholic acid-6glucuronide, HCA-6G [boundary] | several | - | - | -
DM_hdca24g(c) | Hyodeoxycholic acid-24glucuronide, HDCA-24G [cytosol] → Hyodeoxycholic acid-24glucuronide, HDCA-24G [boundary] | several | - | - | - Closed in the default model.
EX_hdca24g(e) (reversible) | Hyodeoxycholic acid-24glucuronide, HDCA-24G [boundary] → Hyodeoxycholic acid-24glucuronide, HDCA-24G [extracellular] | several | - | - | -
EX_hdca24g(e) | Hyodeoxycholic acid-24glucuronide, HDCA-24G [extracellular] → Hyodeoxycholic acid-24glucuronide, HDCA-24G [boundary] | several | - | - | -
DM_hdca6g(c) | Hyodeoxycholic acid-6glucuronide, HDCA-6G [cytosol] → Hyodeoxycholic acid-6glucuronide, HDCA-6G [boundary] | several | - | - | - Closed in the default model.
EX_hdca6g(e) (reversible) | Hyodeoxycholic acid-6glucuronide, HDCA-6G [boundary] → Hyodeoxycholic acid-6glucuronide, HDCA-6G [extracellular] | several | - | - | -
EX_hdca6g(e) | Hyodeoxycholic acid-6glucuronide, HDCA-6G [extracellular] → Hyodeoxycholic acid-6glucuronide, HDCA-6G [boundary] | several | - | - | -
DM_hyochol(c) | Hyocholic acid; gamma-Muricholate [cytosol] → Hyocholic acid; gamma-Muricholate [boundary] | several | - | - | - Closed in the default model.
EX_hyochol(e) (reversible) | Hyocholic acid; gamma-Muricholate [boundary] → Hyocholic acid; gamma-Muricholate [extracellular] | several | - | - | -
EX_hyochol(e) | Hyocholic acid; gamma-Muricholate [extracellular] → Hyocholic acid; gamma-Muricholate [boundary] | several | - | - | -
DM_icdchol(c) | Isochenodeoxycholic acid; 3beta,7alpha-Dihydroxy-5beta-cholanic acid [cytosol] → Isochenodeoxycholic acid; 3beta,7alpha-Dihydroxy-5beta-cholanic acid [boundary] | several | - | - | - Closed in the default model.
EX_icdchol(e) (reversible) | Isochenodeoxycholic acid; 3beta,7alpha-Dihydroxy-5beta-cholanic acid [boundary] → Isochenodeoxycholic acid; 3beta,7alpha-Dihydroxy-5beta-cholanic acid [extracellular] | several | - | - | -
EX_icdchol(e) | Isochenodeoxycholic acid; 3beta,7alpha-Dihydroxy-5beta-cholanic acid [extracellular] → Isochenodeoxycholic acid; 3beta,7alpha-Dihydroxy-5beta-cholanic acid [boundary] | several | - | - | -
DM_isochol(c) | Isochenodeoxycholic acid; 3beta,7alpha,12alpha-Trihydroxy-5beta-cholanic acid [cytosol] → Isochenodeoxycholic acid; 3beta,7alpha,12alpha-Trihydroxy-5beta-cholanic acid [boundary] | several | - | - | - Closed in the default model.
EX_isochol(e) (reversible) | Isochenodeoxycholic acid; 3beta,7alpha,12alpha-Trihydroxy-5beta-cholanic acid [boundary] → Isochenodeoxycholic acid; 3beta,7alpha,12alpha-Trihydroxy-5beta-cholanic acid [extracellular] | several | - | - | -
EX_isochol(e) | Isochenodeoxycholic acid; 3beta,7alpha,12alpha-Trihydroxy-5beta-cholanic acid [extracellular] → Isochenodeoxycholic acid; 3beta,7alpha,12alpha-Trihydroxy-5beta-cholanic acid [boundary] | several | - | - | -
DM_lca24g(c) | Lithocholic acid-24glucuronide, CDCA-24G [cytosol] → Lithocholic acid-24glucuronide, CDCA-24G [boundary] | several | - | - | - Closed in the default model.
EX_lca24g(e) (reversible) | Lithocholic acid-24glucuronide, CDCA-24G [boundary] → Lithocholic acid-24glucuronide, CDCA-24G [extracellular] | several | - | - | -
EX_lca24g(e) | Lithocholic acid-24glucuronide, CDCA-24G [extracellular] → Lithocholic acid-24glucuronide, CDCA-24G [boundary] | several | - | - | -
DM_lca3g(c) | Lithocholic acid-3glucuronide, CDCA-3G [cytosol] → Lithocholic acid-3glucuronide, CDCA-3G [boundary] | several | - | - | - Closed in the default model.
EX_lca3g(e) (reversible) | Lithocholic acid-3glucuronide, CDCA-3G [boundary] → Lithocholic acid-3glucuronide, CDCA-3G [extracellular] | several | - | - | -
EX_lca3g(e) | Lithocholic acid-3glucuronide, CDCA-3G [extracellular] → Lithocholic acid-3glucuronide, CDCA-3G [boundary] | several | - | - | -
DM_lca3s(c) | Lithocholic acid 3-sulfate [cytosol] → Lithocholic acid 3-sulfate [boundary] | several | - | - | - Closed in the default model.
EX_lca3s(e) (reversible) | Lithocholic acid 3-sulfate [boundary] → Lithocholic acid 3-sulfate [extracellular] | several | - | - | -
EX_lca3s(e) | Lithocholic acid 3-sulfate [extracellular] → Lithocholic acid 3-sulfate [boundary] | several | - | - | -
DM_tca3s(c) | Taurocholic acid 3-sulfate [cytosol] → Taurocholic acid 3-sulfate [boundary] | several | - | - | - Closed in the default model.
EX_tca3s(e) (reversible) | Taurocholic acid 3-sulfate [boundary] → Taurocholic acid 3-sulfate [extracellular] | several | - | - | -
EX_tca3s(e) | Taurocholic acid 3-sulfate [extracellular] → Taurocholic acid 3-sulfate [boundary] | several | - | - | -
DM_tcdca3s(c) | Taurochenodeoxycholic acid 3-sulfate [cytosol] → Taurochenodeoxycholic acid 3-sulfate [boundary] | several | - | - | - Closed in the default model.
EX_tcdca3s(e) (reversible) | Taurochenodeoxycholic acid 3-sulfate [boundary] → Taurochenodeoxycholic acid 3-sulfate [extracellular] | several | - | - | -
EX_tcdca3s(e) | Taurochenodeoxycholic acid 3-sulfate [extracellular] → Taurochenodeoxycholic acid 3-sulfate [boundary] | several | - | - | -
DM_tdca3s(c) | Taurodeoxycholic acid 3-sulfate [cytosol] → Taurodeoxycholic acid 3-sulfate [boundary] | several | - | - | - Closed in the default model.
EX_tdca3s(e) (reversible) | Taurodeoxycholic acid 3-sulfate [boundary] → Taurodeoxycholic acid 3-sulfate [extracellular] | several | - | - | -
EX_tdca3s(e) | Taurodeoxycholic acid 3-sulfate [extracellular] → Taurodeoxycholic acid 3-sulfate [boundary] | several | - | - | -
DM_thyochol(c) | Taurohyocholic acid; N-(3alpha,6alpha,7alpha-Trihydroxy-5beta-cholan-24-oyl)taurine [cytosol] → Taurohyocholic acid; N-(3alpha,6alpha,7alpha-Trihydroxy-5beta-cholan-24-oyl)taurine [boundary] | several | - | - | - Closed in the default model.
EX_thyochol(e) (reversible) | Taurohyocholic acid; N-(3alpha,6alpha,7alpha-Trihydroxy-5beta-cholan-24-oyl)taurine [boundary] → Taurohyocholic acid; N-(3alpha,6alpha,7alpha-Trihydroxy-5beta-cholan-24-oyl)taurine [extracellular] | several | - | - | -
EX_thyochol(e) | Taurohyocholic acid; N-(3alpha,6alpha,7alpha-Trihydroxy-5beta-cholan-24-oyl)taurine [extracellular] → Taurohyocholic acid; N-(3alpha,6alpha,7alpha-Trihydroxy-5beta-cholan-24-oyl)taurine [boundary] | several | - | - | -
DM_tudca3s(c) | Tauroursodeoxycholic acid 3-sulfate [cytosol] → Tauroursodeoxycholic acid 3-sulfate [boundary] | several | - | - | - Closed in the default model.
EX_tudca3s(e) (reversible) | Tauroursodeoxycholic acid 3-sulfate [boundary] → Tauroursodeoxycholic acid 3-sulfate [extracellular] | several | - | - | -
EX_tudca3s(e) | Tauroursodeoxycholic acid 3-sulfate [extracellular] → Tauroursodeoxycholic acid 3-sulfate [boundary] | several | - | - | -
DM_uchol(c) | Ursocholic acid; 3alpha,7beta,12alpha-Trihydroxy-5beta-cholan-24-oic acid; 3alpha,7beta,12alpha-Trihydroxy-5beta-cholanic acid; 7beta-Hydroxyisocholic acid; 7-Epicholic acid [cytosol] → Ursocholic acid; 3alpha,7beta,12alpha-Trihydroxy-5beta-cholan-24-oic acid; 3alpha,7beta,12alpha-Trihydroxy-5beta-cholanic acid; 7beta-Hydroxyisocholic acid; 7-Epicholic acid [boundary] | several | - | - | - Closed in the default model.
EX_uchol(e) (reversible) | Ursocholic acid; 3alpha,7beta,12alpha-Trihydroxy-5beta-cholan-24-oic acid; 3alpha,7beta,12alpha-Trihydroxy-5beta-cholanic acid; 7beta-Hydroxyisocholic acid; 7-Epicholic acid [boundary] → Ursocholic acid; 3alpha,7beta,12alpha-Trihydroxy-5beta-cholan-24-oic acid; 3alpha,7beta,12alpha-Trihydroxy-5beta-cholanic acid; 7beta-Hydroxyisocholic acid; 7-Epicholic acid [extracellular] | several | - | - | -
EX_uchol(e) | Ursocholic acid; 3alpha,7beta,12alpha-Trihydroxy-5beta-cholan-24-oic acid; 3alpha,7beta,12alpha-Trihydroxy-5beta-cholanic acid; 7beta-Hydroxyisocholic acid; 7-Epicholic acid [extracellular] → Ursocholic acid; 3alpha,7beta,12alpha-Trihydroxy-5beta-cholan-24-oic acid; 3alpha,7beta,12alpha-Trihydroxy-5beta-cholanic acid; 7beta-Hydroxyisocholic acid; 7-Epicholic acid [boundary] | several | - | - | -
DM_udca3s(c) | Ursodeoxycholic acid 3-sulfate [cytosol] → Ursodeoxycholic acid 3-sulfate [boundary] | several | - | - | - Closed in the default model.
EX_udca3s(e) (reversible) | Ursodeoxycholic acid 3-sulfate [boundary] → Ursodeoxycholic acid 3-sulfate [extracellular] | several | - | - | -
EX_udca3s(e) | Ursodeoxycholic acid 3-sulfate [extracellular] → Ursodeoxycholic acid 3-sulfate [boundary] | several | - | - | -
Sink his L[c] | histidine [cytosol] → histidine [boundary] | several | - | - | - Closed in the default model.
(reversible) | histidine [boundary] → histidine [extracellular] | several | - | - | -
HMR_9038 | histidine [extracellular] → histidine [boundary] | several | - | - | -
Sink ile L[c] | isoleucine [cytosol] → isoleucine [boundary] | several | - | - | - Closed in the default model.
(reversible) | isoleucine [boundary] → isoleucine [extracellular] | several | - | - | -
HMR_9039 | isoleucine [extracellular] → isoleucine [boundary] | several | - | - | -
Sink leu L[c] | leucine [cytosol] → leucine [boundary] | several | - | - | - Closed in the default model.
(reversible) | leucine [boundary] → leucine [extracellular] | several | - | - | -
HMR_9040 | leucine [extracellular] → leucine [boundary] | several | - | - | -
Sink lys L[c] | lysine [cytosol] → lysine [boundary] | several | - | - | - Closed in the default model.
(reversible) | lysine [boundary] → lysine [extracellular] | several | - | - | -
HMR_9041 | lysine [extracellular] → lysine [boundary] | several | - | - | -
Sink met L[c] | methionine [cytosol] → methionine [boundary] | several | - | - | - Closed in the default model.
(reversible) | methionine [boundary] → methionine [extracellular] | several | - | - | -
HMR_9042 | methionine [extracellular] → methionine [boundary] | several | - | - | -
Sink phe L[c] | phenylalanine [cytosol] → phenylalanine [boundary] | several | - | - | - Closed in the default model.
(reversible) | phenylalanine [boundary] → phenylalanine [extracellular] | several | - | - | -
HMR_9043 | phenylalanine [extracellular] → phenylalanine [boundary] | several | - | - | -
Sink thr L[c] | threonine [cytosol] → threonine [boundary] | several | - | - | - Closed in the default model.
(reversible) | threonine [boundary] → threonine [extracellular] | several | - | - | -
HMR_9044 | threonine [extracellular] → threonine [boundary] | several | - | - | -
Sink trp L[c] | tryptophan [cytosol] → tryptophan [boundary] | several | - | - | - Closed in the default model.
(reversible) | tryptophan [boundary] → tryptophan [extracellular] | several | - | - | -
HMR_9045 | tryptophan [extracellular] → tryptophan [boundary] | several | - | - | -
Sink val L[c] | valine [cytosol] → valine [boundary] | several | - | - | - Closed in the default model.
(reversible) | valine [boundary] → valine [extracellular] | several | - | - | -
HMR_9046 | valine [extracellular] → valine [boundary] | several | - | - | -
Sink ala L[c] | alanine [cytosol] → alanine [boundary] | several | - | - | - Closed in the default model.
(reversible) | alanine [boundary] → alanine [extracellular] | several | - | - | -
HMR_9061 | alanine [extracellular] → alanine [boundary] | several | - | - | -
Sink arg L[c] | arginine [cytosol] → arginine [boundary] | several | - | - | - Closed in the default model.
(reversible) | arginine [boundary] → arginine [extracellular] | several | - | - | -
HMR_9066 | arginine [extracellular] → arginine [boundary] | several | - | - | -
Sink asn L[c] | asparagine [cytosol] → asparagine [boundary] | several | - | - | - Closed in the default model.
(reversible) | asparagine [boundary] → asparagine [extracellular] | several | - | - | -
HMR_9062 | asparagine [extracellular] → asparagine [boundary] | several | - | - | -
Sink asp L[c] | aspartate [cytosol] → aspartate [boundary] | several | - | - | - Closed in the default model.
(reversible) | aspartate [boundary] → aspartate [extracellular] | several | - | - | -
HMR_9070 | aspartate [extracellular] → aspartate [boundary] | several | - | - | -
Sink cys L[c] | cysteine [cytosol] → cysteine [boundary] | several | - | - | - Closed in the default model.
(reversible) | cysteine [boundary] → cysteine [extracellular] | several | - | - | -
HMR_9065 | cysteine [extracellular] → cysteine [boundary] | several | - | - | -
Sink gln L[c] | glutamine [cytosol] → glutamine [boundary] | several | - | - | - Closed in the default model.
(reversible) | glutamine [boundary] → glutamine [extracellular] | several | - | - | -
HMR_9063 | glutamine [extracellular] → glutamine [boundary] | several | - | - | -
Sink glu L[c] | glutamate [cytosol] → glutamate [boundary] | several | - | - | - Closed in the default model.
(reversible) | glutamate [boundary] → glutamate [extracellular] | several | - | - | -
HMR_9071 | glutamate [extracellular] → glutamate [boundary] | several | - | - | -
Sink pro L[c] | proline [cytosol] → proline [boundary] | several | - | - | - Closed in the default model.
(reversible) | proline [boundary] → proline [extracellular] | several | - | - | -
HMR_9068 | proline [extracellular] → proline [boundary] | several | - | - | -
Sink ser L[c] | serine [cytosol] → serine [boundary] | several | - | - | - Closed in the default model.
(reversible) | serine [boundary] → serine [extracellular] | several | - | - | -
HMR_9069 | serine [extracellular] → serine [boundary] | several | - | - | -
Sink tyr L[c] | tyrosine [cytosol] → tyrosine [boundary] | several | - | - | - Closed in the default model.
(reversible) | tyrosine [boundary] → tyrosine [extracellular] | several | - | - | -
HMR_9064 | tyrosine [extracellular] → tyrosine [boundary] | several | - | - | -
Sink_gly[c] | glycine [cytosol] → glycine [boundary] | several | - | - | - Closed in the default model.
(reversible) | glycine [boundary] → glycine [extracellular] | several | - | - | -
HMR_9067 | glycine [extracellular] → glycine [boundary] | several | - | - | -
DM_CE5026[c] | 5-S-glutathionyl-L-dopa [cytosol] → 5-S-glutathionyl-L-dopa [boundary] | several | - | - | - Closed in the default model.
DM_4glu56dihdind[c] | 4-S-Glutathionyl-5,6-Dihydroxyindoline [cytosol] → 4-S-Glutathionyl-5,6-Dihydroxyindoline [boundary] | several | - | - | - Closed in the default model.
DM_CE5025[c] | 5-S-glutathionyl-dopamine [cytosol] → 5-S-glutathionyl-dopamine [boundary] | several | - | - | - Closed in the default model.
Exchange of 5-S-Glutathionyl-Dopamine  (reversible) | 5-S-glutathionyl-dopamine [boundary] → 5-S-glutathionyl-dopamine [extracellular] | several | - | - | -
Exchange of 5-S-Glutathionyl-Dopamine | 5-S-glutathionyl-dopamine [extracellular] → 5-S-glutathionyl-dopamine [boundary] | several | - | - | -
DM_CE4888[c] | dopaminochrome [cytosol] → dopaminochrome [boundary] | several | - | - | - Closed in the default model.
DM_4abut[c] | 4-aminobutyrate [cytosol] → 4-aminobutyrate [boundary] | several | - | - | - Closed in the default model.
(reversible) | 4-aminobutyrate [boundary] → 4-aminobutyrate [extracellular] | several | - | - | -
HMR_9091 | 4-aminobutyrate [extracellular] → 4-aminobutyrate [boundary] | several | - | - | -
DM_dopa[c] | dopamine [cytosol] → dopamine [boundary] | several | - | - | - Closed in the default model.
(reversible) | dopamine [boundary] → dopamine [extracellular] | several | - | - | -
HMR_9092 | dopamine [extracellular] → dopamine [boundary] | several | - | - | -
DM_srtn[c] | serotonin [cytosol] → serotonin [boundary] | several | - | - | - Closed in the default model.
(reversible) | serotonin [boundary] → serotonin [extracellular] | several | - | - | -
HMR_9412 | serotonin [extracellular] → serotonin [boundary] | several | - | - | -
DM_adrnl[c] | adrenaline [cytosol] → adrenaline [boundary] | several | - | - | - Closed in the default model.
(reversible) | adrenaline [boundary] → adrenaline [extracellular] | several | - | - | -
HMR_9095 | adrenaline [extracellular] → adrenaline [boundary] | several | - | - | -
DM_ach[c] | acetylcholine [cytosol] → acetylcholine [boundary] | several | - | - | - Closed in the default model.
(reversible) | acetylcholine [boundary] → acetylcholine [extracellular] | several | - | - | -
HMR_9247 | acetylcholine [extracellular] → acetylcholine [boundary] | several | - | - | -
DM_hista[c] | histamine [cytosol] → histamine [boundary] | several | - | - | - Closed in the default model.
Exchange of Histamine  (reversible) | histamine [boundary] → histamine [extracellular] | several | - | - | -
Exchange of Histamine | histamine [extracellular] → histamine [boundary] | several | - | - | -
DM_kynate[c] | 4-hydroxy-2-quinolinecarboxylic acid [cytosol] → 4-hydroxy-2-quinolinecarboxylic acid [boundary] | several | - | - | - Closed in the default model.
DM_nrpphr[c] | noradrenaline [cytosol] → noradrenaline [boundary] | several | - | - | - Closed in the default model.
(reversible) | noradrenaline [boundary] → noradrenaline [extracellular] | several | - | - | -
HMR_9093 | noradrenaline [extracellular] → noradrenaline [boundary] | several | - | - | -
DM_tym[c] | tyramine [cytosol] → tyramine [boundary] | several | - | - | - Closed in the default model.
Exchange of Tyramine (reversible) | tyramine [boundary] → tyramine [extracellular] | several | - | - | -
Exchange of Tyramine | tyramine [extracellular] → tyramine [boundary] | several | - | - | -
DM_Lkynr[c] | kynurenine [cytosol] → kynurenine [boundary] | several | - | - | - Closed in the default model.
Exchange of L-Kynurenine (reversible) | kynurenine [boundary] → kynurenine [extracellular] | several | - | - | -
Exchange of L-Kynurenine | kynurenine [extracellular] → kynurenine [boundary] | several | - | - | -
DM_cbl2[m] | cob(II)alamin [mitochondria] → cob(II)alamin [boundary] | several | - | - | - Closed in the default model.
DM_cbl1[m] | cob(I)alamin [mitochondria] → cob(I)alamin [boundary] | several | - | - | - Closed in the default model.
DM_btn[m] | biotin [mitochondria] → biotin [boundary] | several | - | - | - Closed in the default model.
DM_btn[n] | biotin [nucleus] → biotin [boundary] | several | - | - | - Closed in the default model.
(reversible) | H2O [boundary] → H2O [extracellular] | several | - | - | -
(reversible) | O2 [boundary] → O2 [extracellular] | several | - | - | -
(reversible) | CO2 [boundary] → CO2 [extracellular] | several | - | - | -
(reversible) | Pi [boundary] → Pi [extracellular] | several | - | - | -
(reversible) | NH3 [boundary] → NH3 [extracellular] | several | - | - | -
(reversible) | Na+ [boundary] → Na+ [extracellular] | several | - | - | -
(reversible) | H+ [boundary] → H+ [extracellular] | several | - | - | -
(reversible) | K+ [boundary] → K+ [extracellular] | several | - | - | -
(reversible) | ADP [boundary] → ADP [extracellular] | several | - | - | -
(reversible) | AMP [boundary] → AMP [extracellular] | several | - | - | -
(reversible) | CMP [boundary] → CMP [extracellular] | several | - | - | -
(reversible) | GDP [boundary] → GDP [extracellular] | several | - | - | -
(reversible) | GTP [boundary] → GTP [extracellular] | several | - | - | -
(reversible) | H2O2 [boundary] → H2O2 [extracellular] | several | - | - | -
(reversible) | NAD+ [boundary] → NAD+ [extracellular] | several | - | - | -
(reversible) | NADP+ [boundary] → NADP+ [extracellular] | several | - | - | -
(reversible) | UDP [boundary] → UDP [extracellular] | several | - | - | -
Exchange of ATP  (reversible) | ATP [boundary] → ATP [extracellular] | several | - | - | -
Exchange of Flavin Adenine Dinucleotide Oxidized (reversible) | FAD [boundary] → FAD [extracellular] | several | - | - | -
Exchange of Coenzyme A (reversible) | CoA [boundary] → CoA [extracellular] | several | - | - | -
Exchange of S-Adenosyl-L-Homocysteine (reversible) | SAH [boundary] → SAH [extracellular] | several | - | - | -
Exchange of S-Adenosyl-L-Methionine (reversible) | SAM [boundary] → SAM [extracellular] | several | - | - | -
Exchange of Ppi (reversible) | PPi [boundary] → PPi [extracellular] | several | - | - | -
Exchange of Ammonia  (reversible) | NH4+ [boundary] → NH4+ [extracellular] | several | - | - | -
Glycogenin Protein Assembly (arm) | 22 alanine + 12 arginine + 12 asparagine + 26 aspartate + 1400 ATP + 6 cysteine + 15 glutamate + 14 glutamine + 18 glycine + 1400 H2O + 9 histidine + 12 isoleucine + 39 leucine + 18 lysine + 8 methionine + 20 phenylalanine + 15 proline + 31 serine + 25 threonine + 7 tryptophan + 13 tyrosine + 28 valine → pmet_r1402 | cytosol | - | GYG2 or GYG1 | -
Glycogenin Protein Assembly (No1) | 0.015179 prot_O15488 [extracellular] + pmet_r1402 [cytosol] → 1050 ADP [cytosol] + 350 AMP [cytosol] + glycogenin [cytosol] + 1050 Pi [cytosol] + 350 PPi [cytosol] | several | - | GYG2 | -
Glycogenin Protein Assembly (No2) | 0.015179 prot_P46976 [extracellular] + pmet_r1402 [cytosol] → 1050 ADP [cytosol] + 350 AMP [cytosol] + glycogenin [cytosol] + 1050 Pi [cytosol] + 350 PPi [cytosol] | several | - | GYG1 | -
Alkaline Ceramidase 1 (Acer1) Or Alkaline Ceramidase 3 (Acer3) (arm) | H2O + dihydroceramide pool → pmet_ACER12r | endoplasmic reticulum | - | ACER3 or ACER1 | -
Alkaline Ceramidase 1 (Acer1) Or Alkaline Ceramidase 3 (Acer3) (No1) | 1.6614e-07 prot_Q9NUN7 [extracellular] + pmet_ACER12r [endoplasmic reticulum] → sphinganine [endoplasmic reticulum] + R Total [endoplasmic reticulum] | several | - | ACER3 | -
Alkaline Ceramidase 1 (Acer1) Or Alkaline Ceramidase 3 (Acer3) (No2) | 3.0466e-05 prot_Q8TDN7 [extracellular] + pmet_ACER12r [endoplasmic reticulum] → sphinganine [endoplasmic reticulum] + R Total [endoplasmic reticulum] | several | - | ACER1 | -
Alkaline Ceramidase 2 (Acer2) Or Alkaline Ceramidase 3 (Acer3) (arm) | ceramide pool + H2O → pmet_ACER21g | Golgi apparatus | - | ACER3 or ACER2 | -
Alkaline Ceramidase 2 (Acer2) Or Alkaline Ceramidase 3 (Acer3) (No1) | 1.6614e-07 prot_Q9NUN7 [extracellular] + pmet_ACER21g [Golgi apparatus] → sphingosine [Golgi apparatus] + R Total [Golgi apparatus] | several | - | ACER3 | -
Alkaline Ceramidase 2 (Acer2) Or Alkaline Ceramidase 3 (Acer3) (No2) | 3.0466e-05 prot_Q5QJU3 [extracellular] + pmet_ACER21g [Golgi apparatus] → sphingosine [Golgi apparatus] + R Total [Golgi apparatus] | several | - | ACER2 | -
HMR_7108 | benzo[a]pyrene [extracellular] → benzo[a]pyrene [boundary] | several | - | - | -
(reversible) | benzo[a]pyrene [boundary] → benzo[a]pyrene [extracellular] | several | - | - | -
HMR_7110 | naphthalene [extracellular] → naphthalene [boundary] | several | - | - | -
(reversible) | naphthalene [boundary] → naphthalene [extracellular] | several | - | - | -
HMR_7112 | aflatoxin B1 [extracellular] → aflatoxin B1 [boundary] | several | - | - | -
(reversible) | aflatoxin B1 [boundary] → aflatoxin B1 [extracellular] | several | - | - | -
HMR_7114 | trichloroethene [extracellular] → trichloroethene [boundary] | several | - | - | -
(reversible) | trichloroethene [boundary] → trichloroethene [extracellular] | several | - | - | -
HMR_7116 | bromobenzene [extracellular] → bromobenzene [boundary] | several | - | - | -
(reversible) | bromobenzene [boundary] → bromobenzene [extracellular] | several | - | - | -
HMR_7118 | 7,12-dimethylbenz[a]anthracene [extracellular] → 7,12-dimethylbenz[a]anthracene [boundary] | several | - | - | -
(reversible) | 7,12-dimethylbenz[a]anthracene [boundary] → 7,12-dimethylbenz[a]anthracene [extracellular] | several | - | - | -
HMR_7120 | 4-(n-nitrosomethylamino)-1-(3-pyridyl)-1-butanone [extracellular] → 4-(n-nitrosomethylamino)-1-(3-pyridyl)-1-butanone [boundary] | several | - | - | -
(reversible) | 4-(n-nitrosomethylamino)-1-(3-pyridyl)-1-butanone [boundary] → 4-(n-nitrosomethylamino)-1-(3-pyridyl)-1-butanone [extracellular] | several | - | - | -
HMR_7122 | 1-nitronaphthalene [extracellular] → 1-nitronaphthalene [boundary] | several | - | - | -
(reversible) | 1-nitronaphthalene [boundary] → 1-nitronaphthalene [extracellular] | several | - | - | -
HMR_7124 | 1,1-dichloroethylene [extracellular] → 1,1-dichloroethylene [boundary] | several | - | - | -
(reversible) | 1,1-dichloroethylene [boundary] → 1,1-dichloroethylene [extracellular] | several | - | - | -
HMR_7126 | 1,2-dibromoethane [extracellular] → 1,2-dibromoethane [boundary] | several | - | - | -

Subsystem: Exchange/demand reactions